Folate metabolism in Enterococcus faecalis ATCC 35038
Subsystem of AGORA2 Enterococcus faecalis ATCC 35038, a genome-scale metabolic model of Enterococcus faecalis ATCC 35038, version 2.01. It holds 27 reactions and 30 genes.

1. 4-amino-4-deoxychorismate synthase (ADCS), EC 2.6.1.85
   chorismate + L-glutamine => 4-amino-4-deoxychorismate + L-glutamate  (cytosol)

2. 4-aminobenzoate synthase (ADCL), EC 4.1.3.38
   4-amino-4-deoxychorismate => 4-Aminobenzoate + H+ + Pyruvate  (cytosol)
   Genes: WP_002397646.1

3. dihydropteroate synthase (DHPS), EC 2.5.1.15
   2-Amino-4-hydroxy-6-hydroxymethyl-7,8-dihydropteridine + 4-Aminobenzoate => Dihydropteroate + H2O  (cytosol)
   Genes: (WMK_RS17650 or WP_002387594.1) or WP_002357580.1

4. dihydrofolate synthase (DHFS), EC 6.3.2.12
   ATP + Dihydropteroate + L-glutamate => ADP + 7,8-Dihydrofolate + H+ + phosphate  (cytosol)
   Genes: 1169290.3.2516_11_19.peg

5. dihydrofolate reductase (DHFOR2), EC 1.5.1.3
   7,8-Dihydrofolate + NADP+ <=> Folate + NADPH  (cytosol)
   Genes: WP_002355209.1 or WP_002365665.1 or WMK_RS10630

6. Dihydrofolate Reductase (DHFR), EC 1.5.1.3
   7,8-Dihydrofolate + H+ + NADPH <=> NADP+ + 5,6,7,8-Tetrahydrofolate  (cytosol)
   Genes: 1169290.3.1391_12.peg or 1169290.3.355_12.peg

7. 5-Formyltetrahydrofolate:L-glutamate N-formiminotransferase (5MTHFGLUNFT)
   5-formyltetrahydrofolate(2-) + L-glutamate <=> H+ + N-Formyl-L-glutamate + 5,6,7,8-Tetrahydrofolate  (cytosol)
   Genes: WMK_RS17045 or WP_002398166.1

8. TetrahydrofolateL-glutamate gamma-ligase (ADP-forming) (FPGS_tm), EC 6.3.2.17
   ATP + L-glutamate + 5,6,7,8-Tetrahydrofolate => ADP + H+ + phosphate + Tetrahydrofolyl-[Glu](2)  (cytosol)
   Genes: 1169290.3.2516_11_19.peg

9. Formate-Tetrahydrofolate Ligase (FTHFL), EC 6.3.2.17
   ATP + Formate + 5,6,7,8-Tetrahydrofolate => 10-Formyltetrahydrofolate + ADP + phosphate  (cytosol)
   Genes: WMK_RS11325 or WP_002398337.1

10. Folylpolyglutamate Synthetase (10Fthf) (FPGS7), EC 6.3.2.17
   10-Formyltetrahydrofolate + ATP + 4 L-glutamate => 10-formyltetrahydrofolate-[Glu](5) + ADP + 3 H2O + H+ + phosphate  (cytosol)
   Genes: WMK_RS16290 and WMK_RS16290

11. Methenyltetrahydrofolate Cyclohydrolase (MTHFC), EC 3.5.4.9
   H2O + 5,10-Methenyltetrahydrofolate <=> 10-Formyltetrahydrofolate + H+  (cytosol)
   Genes: (WMK_RS11325 or WP_002398337.1) or (WMK_RS07720 and WMK_RS07720)

12. Glutamate formiminotransferase (EC 2.1.2.5) @ Glutamate formyltransferase (GLUFORT)
   5-Formiminotetrahydrofolate + L-glutamate <=> N-Formimidoyl-L-glutamate + H+ + 5,6,7,8-Tetrahydrofolate  (cytosol)
   Genes: WP_002398166.1 or WMK_RS17045

13. Glycine Cleavage System (GLYCL), EC 2.1.2.10
   Glycine + NAD+ + 5,6,7,8-Tetrahydrofolate => CO2 + 5,10-Methylenetetrahydrofolate + NADH + Ammonium  (cytosol)
   Genes: WMK_RS11595 or WP_002374681.1

14. methylenetetrahydrofolate reductase NADPH2 (METFR), EC 1.5.1.20
   5-Methyltetrahydrofolate + NADP+ <=> 2 H+ + 5,10-Methylenetetrahydrofolate + NADPH  (cytosol)

15. Methylenetetrahydrofolate Dehydrogenase (NADP) (MTHFD), EC 1.5.1.5
   5,10-Methylenetetrahydrofolate + NADP+ <=> 5,10-Methenyltetrahydrofolate + NADPH  (cytosol)
   Genes: WMK_RS07720 and WMK_RS07720

16. aminomethyltransferase (FOMETR)
   5-formyltetrahydrofolate(2-) + H+ <=> H2O + 5,10-Methenyltetrahydrofolate  (cytosol)
   Genes: WP_002374681.1 or WMK_RS11595

17. rxn03005 (THFHL)
   N2-Formyl-N1-(5-phospho-D-ribosyl)glycinamide + 2 H+ + 5,6,7,8-Tetrahydrofolate <=> N1-(5-Phospho-D-ribosyl)glycinamide + H2O + 5,10-Methenyltetrahydrofolate  (cytosol)
   Genes: WP_002374681.1 or WMK_RS11595

18. dihydropteroate synthase (FOLD3), EC 2.5.1.15
   2-Amino-4-hydroxy-6-hydroxymethyl-7,8-dihydropteridine diphosphate + 4-Aminobenzoate => Dihydropteroate + Diphosphate  (cytosol)
   Genes: 1169290.3.2788.peg

19. alkaline phosphatase (Dihydroneopterin) (AKP1), EC 3.1.3.1
   7,8-dihydroneopterin 3-triphosphate(4-) + 3 H2O => Dihydroneopterin + 2 H+ + 3 phosphate  (cytosol)
   Genes: WP_010717188.1 or WP_002398377.1 or WMK_RS16420

20. dihydroneopterin aldolase (DHNPA), EC 4.1.2.25
   Dihydroneopterin => 2-Amino-4-hydroxy-6-hydroxymethyl-7,8-dihydropteridine + glycolaldehyde  (cytosol)
   Genes: 1169290.3.2792_7.peg

21. 2-amino-4-hydroxy-6-hydroxymethyldihydropteridine diphosphokinase (HPPK), EC 2.7.6.3
   2-Amino-4-hydroxy-6-hydroxymethyl-7,8-dihydropteridine + ATP => 2-Amino-4-hydroxy-6-hydroxymethyl-7,8-dihydropteridine diphosphate + AMP + H+  (cytosol)
   Genes: 1169290.3.2791.peg

22. Meso-diaminopimelate D-dehydrogenase (DAPMDH), EC 1.4.1.16
   meso-2,6-Diaminoheptanedioate + H2O + NADP+ <=> H+ + L-2-Amino-6-oxopimelate + NADPH + Ammonium  (cytosol)
   Genes: 1169290.3.1317.peg

23. 5-Formethyltetrahydrofolate Cyclo-Ligase (FTHFCL), EC 6.3.3.2
   5-formyltetrahydrofolate(2-) + ATP => ADP + 5,10-Methenyltetrahydrofolate + phosphate  (cytosol)
   Genes: WMK_RS15865 or WP_002397476.1

24. GTP 7, 8-8, 9-Dihydrolase (r0120), EC 3.5.4.16
   GTP + H2O => Formamidopyrimidine nucleoside triphosphate  (cytosol)
   Genes: WMK_RS17660 or (WMK_RS09170 or WP_002397823.1)

25. Formamidopyrimidine Nucleoside Triphosphate 7, 8-8, 9-Dihydrolase (r0775), EC 3.5.4.16
   Formamidopyrimidine nucleoside triphosphate + H2O => 2,5-Diaminopyrimidine nucleoside triphosphate + Formate + H+  (cytosol)
   Genes: WMK_RS17660 or (WMK_RS09170 or WP_002397823.1)

26. GTP 7, 8-8, 9-Dihydrolase (r0777), EC 3.5.4.16
   2,5-Diaminopyrimidine nucleoside triphosphate => 2,5-Diamino-6-(5-triphosphoryl-3,4-trihydroxy-2-oxopentyl)- amino-4-oxopyrimidine  (cytosol)
   Genes: WMK_RS17660 or (WP_002397823.1 or WMK_RS09170)

27. 2-Amino-4-Hydroxy-6- (Erythro-1, 2, 3-Trihydroxypropyl) Dihydropteridine Triphosphate 7, 8-8, 9-Dihydrolase (r0708), EC 3.5.4.16
   7,8-dihydroneopterin 3-triphosphate(4-) + H2O => 2,5-Diamino-6-(5-triphosphoryl-3,4-trihydroxy-2-oxopentyl)- amino-4-oxopyrimidine  (cytosol)
   Genes: WMK_RS17660 or (WP_002397823.1 or WMK_RS09170)